blankName (saracardoso/Metabolic_Models): Arginine and proline metabolism
Organism: Homo sapiens
65 reactions and 53 genes.

1. MAR03809, EC 2.1.3.3
   citrulline + H+ + Pi => carbamoyl-phosphate + ornithine  (mitochondria)
   Genes: OTC
   Evidence: PMID 12788037, 893420 Closed in the default model.

2. MAR03807, EC 2.6.1.13
   AKG + ornithine <=> glutamate + L-glutamate 5-semialdehyde  (mitochondria)
   Genes: OAT
   Evidence: PMID 11465067, 3816496, 6819292

3. MAR03806, EC 1.5.1.12
   glutamate + 2 H+ + NADH <=> H2O + L-glutamate 5-semialdehyde + NAD+  (mitochondria)
   Genes: ALDH4A1
   Evidence: PMID 1286669, 2211729

4. MAR03895, EC 2.7.2.11
   ATP + glutamate => ADP + glutamyl-5-phosphate  (mitochondria)
   Genes: ALDH18A1
   Evidence: PMID 10736367, 8761662 Closed in the default model.

5. MAR03897, EC 1.2.1.41
   glutamyl-5-phosphate + H+ + NADPH => L-glutamate 5-semialdehyde + NADP+ + Pi  (mitochondria)
   Genes: ALDH18A1
   Evidence: PMID 10736367, 8761662 Closed in the default model.

6. MAR08416
   acetyl-CoA + glutamate => CoA + H+ + N-acetyl-L-glutamate  (mitochondria)
   Genes: NAGS Closed in the default model.

7. MAR03816, EC 3.5.3.1
   arginine + H2O => ornithine + urea  (cytosol)
   Genes: ARG2 or ARG1
   Evidence: PMID 12055339, 3583682, 743206, 9144563

8. MAR04212, EC 4.1.1.17
   H+ + ornithine => CO2 + putrescine  (cytosol)
   Genes: ODC1
   Evidence: PMID 10623504, 15670771, 6853503, 8608396

9. MAR04075, EC 2.5.1.16
   putrescine + S-adenosylmethioninamine => 5-methylthioadenosine + H+ + spermidine  (cytosol)
   Genes: SRM
   Evidence: PMID 2730590, 3109311

10. MAR05384, EC 2.4.2.28
   5-methylthioadenosine + Pi => adenine + methylthioribose-1p  (cytosol)
   Genes: MTAP
   Evidence: PMID 1903946, 415762, 5378381, 7732755

11. MAR04077, EC 2.5.1.16, 2.5.1.22
   S-adenosylmethioninamine + spermidine => 5-methylthioadenosine + H+ + spermine  (cytosol)
   Genes: SMS or SRM
   Evidence: PMID 2730590, 3109311

12. MAR06938, EC 2.3.1.57
   CoA + H+ + N1-acetylspermidine <=> acetyl-CoA + spermidine  (cytosol)
   Genes: SAT1 or SAT2
   Evidence: PMID 10978316

13. MAR06940
   CoA + H+ + N8-acetylspermidine <=> acetyl-CoA + spermidine  (cytosol)

14. MAR08603, EC 2.3.1.57
   acetyl-CoA + putrescine => CoA + H+ + N-acetylputrescine  (cytosol)
   Genes: SAT1 or SAT2

15. MAR08604, EC 1.4.3.4
   H2O + N-acetylputrescine + O2 => H+ + H2O2 + N4-acetylaminobutanal + NH3  (cytosol)
   Genes: AOC1 or MAOB or AOC3 or AOC2 or MAOA

16. MAR08605, EC 1.2.1.3
   H2O + N4-acetylaminobutanal + NAD+ => 4-acetamidobutanoate + 2 H+ + NADH  (cytosol)
   Genes: ALDH3A2 or ALDH2 or ALDH1B1 or ALDH9A1 or ALDH7A1

17. MAR06965, EC 2.5.1.46
   dehydrospermidine + H+ + NADH <=> NAD+ + spermidine  (cytosol)
   Genes: DHPS
   Evidence: PMID 9188485, 9188485, 9188485, 9188485

18. MAR08606, EC 1.4.3.22
   H2O + O2 + putrescine => 4-aminobutanal + H+ + H2O2 + NH3  (cytosol)
   Genes: AOC1 or AOC2 Closed in the default model.

19. MAR08425, EC 3.5.1.14
   H2O + N-acetylornithine <=> acetate + ornithine  (cytosol)
   Genes: ABHD14A-ACY1 or ACY1

20. MAR03832, EC 3.5.3.6
   arginine + H2O => citrulline + H+ + NH3  (cytosol) Closed in the default model.

21. MAR03956, EC 4.2.1.1
   CO2 + H2O => H+ + HCO3-  (mitochondria)
   Genes: CA5B or CA5A

22. MAR04073, EC 4.1.1.50
   H+ + SAM => CO2 + S-adenosylmethioninamine  (cytosol)
   Genes: AMD1
   Evidence: PMID 1764068

23. MAR04190, EC 1.14.13.39
   arginine + H+ + NADPH + O2 => H2O + N-(omega)-hydroxyarginine + NADP+  (cytosol)
   Genes: NOS2 or NOS1 or NOS3
   Evidence: PMID 11125020, 7515853 Closed in the default model.

24. MAR03993, EC 1.14.13.39
   2 N-(omega)-hydroxyarginine + NADPH + 2 O2 => 2 citrulline + H+ + 2 H2O + NADP+ + 2 NO  (cytosol)
   Genes: NOS2 or NOS1 or NOS3 Closed in the default model.

25. MAR04191, EC 4.1.1.19
   arginine + H+ => agmatine + CO2  (mitochondria)
   Genes: AZIN2
   Evidence: PMID 10800966, 14738999 Closed in the default model.

26. MAR04424, EC 3.5.3.11
   agmatine + H2O => putrescine + urea  (mitochondria)
   Genes: AGMAT
   Evidence: PMID 11804860, 14648699

27. MAR04422, EC 4.1.1.17
   H+ + ornithine => CO2 + putrescine  (extracellular)
   Genes: ODC1
   Evidence: PMID 10623504, 15670771, 6853503, 8608396

28. MAR04423, EC 1.4.3.10, 1.4.3.6
   H2O + O2 + putrescine => 4-aminobutanal + H+ + H2O2 + NH3  (extracellular)
   Genes: AOC1 or AOC3 or AOC2
   Evidence: PMID 12072962, 15795708, 17006978, 6403048 Closed in the default model.

29. MAR04583, EC 2.1.1.2
   creatine + H+ + SAH <=> guanidinoacetate + SAM  (cytosol)
   Genes: GAMT
   Evidence: PMID 11165387, 12969151, 13192118, 15465786, 8547310

30. MAR06932, EC 1.4.3.6, 1.4.3.21, 1.4.3.22
   H2O + O2 + spermine => H+ + H2O2 + NH3 + spermine monoaldehyde  (extracellular)
   Genes: AOC1 or AOC3 or AOC2
   Evidence: PMID 7040832, 10047787 Closed in the default model.

31. MAR06935, EC 1.4.3.6, 1.4.3.21, 1.4.3.22
   H2O + O2 + spermine monoaldehyde => H+ + H2O2 + NH3 + spermine dialdehyde  (extracellular)
   Genes: AOC1 or AOC3 or AOC2
   Evidence: PMID 10047787, 7040832 Closed in the default model.

32. MAR06942, EC 1.4.3.6, 1.4.3.21, 1.4.3.22
   H2O + O2 + spermidine => H+ + H2O2 + NH3 + spermidine monoaldehyde 1  (extracellular)
   Genes: AOC1 or AOC3 or AOC2
   Evidence: PMID 10047787, 7040832 Closed in the default model.

33. MAR06948, EC 1.4.3.6, 1.4.3.21, 1.4.3.22
   H2O + O2 + spermidine monoaldehyde 1 => H+ + H2O2 + NH3 + spermidine dialdehyde  (extracellular)
   Genes: AOC1 or AOC3 or AOC2
   Evidence: PMID 7040832, 10047787 Closed in the default model.

34. MAR06945, EC 1.4.3.6, 1.4.3.21, 1.4.3.22
   H2O + O2 + spermidine => H+ + H2O2 + NH3 + spermidine monoaldehyde 2  (extracellular)
   Genes: AOC1 or AOC3 or AOC2
   Evidence: PMID 7040832, 10047787 Closed in the default model.

35. MAR06951, EC 1.4.3.6, 1.4.3.21, 1.4.3.22
   H2O + O2 + spermidine monoaldehyde 2 => H+ + H2O2 + NH3 + spermidine dialdehyde  (extracellular)
   Genes: AOC1 or AOC3 or AOC2
   Evidence: PMID 10047787, 7040832 Closed in the default model.

36. MAR06966, EC 2.5.1.46
   1,3-diaminopropane + 1-pyrroline <=> dehydrospermidine  (cytosol)
   Genes: DHPS
   Evidence: PMID 9188485, 9188485, 9188485, 9188485

37. MAR08426, EC 3.5.3.1
   arginine + H2O => ornithine + urea  (mitochondria)
   Genes: ARG2 or ARG1

38. MAR08427, EC 2.7.3.2
   ADP + creatine-phosphate + H+ => ATP + creatine  (mitochondria)
   Genes: CKM or CKMT2 or CKB or CKMT1A or CKMT1B Closed in the default model.

39. MAR08431
   creatine-phosphate => creatinine + Pi  (cytosol)

40. MAR08432, EC 1.5.8.3
   FAD + sarcosine + THF => 5,10-methylene-THF + FADH2 + glycine  (mitochondria)
   Genes: SARDH Closed in the default model.

41. 2, 3-Diketo-5-Methylthio-1-Phosphopentane Degradation Reaction (MAR00251)
   2,3-diketo-5-methylthiopentyl-1-phosphate + H2O + O2 => 4-methylthio-2-oxobutanoic acid + formate + 2 H+ + Pi  (cytosol)
   Evidence: PMID 2543672 Closed in the default model.

42. MAR08607
   4-methylthio-2-oxobutanoic acid + glutamine + 2 H+ => glutamate + methionine  (cytosol)

43. L-Arginine, NADPH:Oxygen Oxidoreductase (Nitric-Oxide-Forming) (MAR02023), EC 1.14.13.39
   arginine + 2 NADPH + 2 O2 => citrulline + 2 H2O + 2 NADP+ + NO  (cytosol)
   Genes: NOS2 or NOS1 or NOS3
   Evidence: PMID 11125020, 7515853

44. MAR03819, EC 1.5.1.12
   1-pyrroline-5-carboxylate + H+ + H2O => L-glutamate 5-semialdehyde  (cytosol)
   Genes: ALDH4A1 Closed in the default model.

45. MAR03820, EC 1.5.1.12
   1-pyrroline-5-carboxylate + H+ + H2O => L-glutamate 5-semialdehyde  (mitochondria)
   Genes: ALDH4A1
   Evidence: PMID 1286669, 2211729, 8621661 Closed in the default model.

46. MAR03833, EC 1.5.1.2
   1-pyrroline-5-carboxylate + 2 H+ + NADPH => NADP+ + proline  (cytosol)
   Genes: PYCR3 or PYCR2 or PYCR1 or LEFTY1
   Evidence: PMID 12514185, 2722838, 3768405, 6250440 Closed in the default model.

47. MAR04776, EC 1.14.11.2
   AKG + O2 + proline => CO2 + succinate + trans-4-hydroxy-L-proline  (cytosol)
   Genes: P4HA2 or P4HA1 or P4HA3

48. MAR04778, EC 1.5.1.2
   NAD+ + trans-4-hydroxy-L-proline => 2 H+ + L-1-pyrroline-3-hydroxy-5-carboxylate + NADH  (cytosol)
   Genes: PYCR3 or PYCR2 or PYCR1 or LEFTY1
   Evidence: PMID 12514185, 3768405, 6250440, 675382 Closed in the default model.

49. MAR04780, EC 1.5.1.2
   NADP+ + trans-4-hydroxy-L-proline => 2 H+ + L-1-pyrroline-3-hydroxy-5-carboxylate + NADPH  (cytosol)
   Genes: PYCR3 or PYCR2 or PYCR1 or LEFTY1
   Evidence: PMID 12514185, 3768405, 6250440, 675382 Closed in the default model.

50. MAR08610, EC 1.5.99.8
   FAD + proline => 1-pyrroline-5-carboxylate + FADH2 + H+  (cytosol)
   Genes: PRODH2 Closed in the default model.

51. MAR03835, EC 1.5.1.2
   1-pyrroline-5-carboxylate + 2 H+ + NADH => NAD+ + proline  (cytosol)
   Genes: PYCR3 or PYCR2 or PYCR1 or LEFTY1
   Evidence: PMID 12376638, 12514185, 16730026, 3768405, 6250440, 9003320 Closed in the default model.

52. MAR03837, EC 1.5.1.2
   1-pyrroline-5-carboxylate + 2 H+ + NADH => NAD+ + proline  (mitochondria)
   Genes: PYCR3 or PYCR2 or PYCR1 or LEFTY1 Closed in the default model.

53. MAR04777, EC 1.14.11.2
   AKG + O2 + proline => CO2 + succinate + trans-4-hydroxy-L-proline  (mitochondria)
   Genes: P4HA2 or P4HA1 or P4HA3 Closed in the default model.

54. MAR04779, EC 1.5.1.2
   NAD+ + trans-4-hydroxy-L-proline => 2 H+ + L-1-pyrroline-3-hydroxy-5-carboxylate + NADH  (mitochondria)
   Genes: PYCR3 or PYCR2 or PYCR1 or LEFTY1
   Evidence: PMID 12514185, 3768405, 6250440, 675382 Closed in the default model.

55. MAR04784, EC 1.5.1.12
   2 H2O + L-1-pyrroline-3-hydroxy-5-carboxylate + NAD+ => H+ + L-erythro-4-hydroxyglutamate + NADH  (mitochondria)
   Genes: ALDH4A1
   Evidence: PMID 1286669, 15535970, 2211729 Closed in the default model.

56. MAR04786, EC 2.6.1.1, 2.6.1.23
   AKG + L-erythro-4-hydroxyglutamate => 4-hydroxy-2-oxoglutarate + glutamate  (mitochondria)
   Genes: GOT1 or GOT2 Closed in the default model.

57. MAR04787, EC 4.1.3.16
   4-hydroxy-2-oxoglutarate => glyoxalate + pyruvate  (mitochondria)
   Genes: HOGA1 Closed in the default model.

58. MAR08097, EC 1.5.1.12
   2 H+ + L-erythro-4-hydroxyglutamate + NADH => H2O + L-4-hydroxyglutamate semialdehyde + NAD+  (mitochondria)
   Genes: ALDH4A1 Closed in the default model.

59. MAR08098, EC 2.6.1.21
   L-erythro-4-hydroxyglutamate + OAA => 4-hydroxy-2-oxoglutarate + aspartate  (mitochondria)
   Genes: GOT2 Closed in the default model.

60. MAR04785, EC 1.5.1.12
   2 H2O + L-1-pyrroline-3-hydroxy-5-carboxylate + NADP+ => H+ + L-erythro-4-hydroxyglutamate + NADPH  (mitochondria)
   Genes: ALDH4A1
   Evidence: PMID 1286669, 2211729 Closed in the default model.

61. MAR08096, EC 1.5.1.12
   H+ + H2O + L-1-pyrroline-3-hydroxy-5-carboxylate => L-4-hydroxyglutamate semialdehyde  (mitochondria)
   Genes: ALDH4A1 Closed in the default model.

62. MAR04781, EC 1.5.1.2
   NADP+ + trans-4-hydroxy-L-proline => 2 H+ + L-1-pyrroline-3-hydroxy-5-carboxylate + NADPH  (mitochondria)
   Genes: PYCR3 or PYCR2 or PYCR1 or LEFTY1
   Evidence: PMID 12514185, 3768405, 6250440, 675382 Closed in the default model.

63. MAR08611, EC 1.5.99.8
   FAD + proline => 1-pyrroline-5-carboxylate + FADH2 + H+  (mitochondria)
   Genes: PRODH or PRODH2 Closed in the default model.

64. MAR03838, EC 1.5.99.8
   1-pyrroline-5-carboxylate + H+ + ubiquinol => proline + ubiquinone  (mitochondria)
   Genes: PRODH or PRODH2
   Evidence: PMID 18506409 Closed in the default model.

65. MAR08609, EC 1.5.1.2
   1-pyrroline-5-carboxylate + 2 H+ + NADPH => NADP+ + proline  (mitochondria)
   Genes: PYCR3 or PYCR2 or PYCR1 or LEFTY1 Closed in the default model.